Model Exported from COBRA Toolbox (pwendering/COMMIT), a genome-scale metabolic model of an organism or community that the file does not name: subsystems with one or two reactions
The model file names no subsystems; reactions are grouped by the subsystem or pathway that their identifiers have in BiGG, VMH, KEGG or MetaCyc, so a group may be only a fragment of its pathway.

- Glycerol 3-phosphate + Palmitoyl-CoA (n-C16:0CoA) => Coenzyme A + 1-palmitoyl-sn-glycerol 3-phosphate in the cytosol. 3-glycerophosphate acyltransferase, encoded by Soil522|Soil522.peg.257.
Subsystem: superpathway of phospholipid biosynthesis I (bacteria)

- H+ + phylloquinone + NAD(P)H => phylloquinol + NAD(P)+ in the cytosol. RXN-19671_c, encoded by Soil522|Soil522.peg.2380.
Subsystem: vitamin K-epoxide cycle

- CoB-CoM heterodisulfide + 2 Formate + 4 Oxidized ferredoxin => 2 CO2 + coenzyme M + coenzyme B + 4 Reduced ferredoxin in the cytosol. RXN-18529_c, encoded by Soil522|Soil522.peg.2104 or Soil522|Soil522.peg.2716 or Soil522|Soil522.peg.3620.
Subsystem: coenzyme B/coenzyme M regeneration V (formate-dependent)

- Coenzyme A + ATP + Butyrate => Diphosphate + AMP + Butanoyl-CoA in the cytosol. Butanoate:CoA ligase (AMP-forming), encoded by Soil522|Soil522.peg.4859.
Subsystem: Butanoate metabolism

- H2O + L-Aspartate 4-semialdehyde + Nicotinamide adenine dinucleotide => 2 H+ + Nicotinamide adenine dinucleotide - reduced + L-Aspartate in the cytosol. L-Aspartate-4-semialdehyde:NAD+ oxidoreductase, encoded by Soil522|Soil522.peg.3690 or Soil522|Soil522.peg.3663 or Soil522|Soil522.peg.4692.
Subsystem: ectoine degradation